Pathway: Biosynthesis of nucleotide sugars - Xylella fastidiosa Temecula1
KEGG pathway xft01250
Organism: Xylella fastidiosa Temecula1 (Prokaryotes > Bacteria > other Gammaproteobacteria > Xylella)
Genes are placed on KEGG's reference pathway by orthology. The organism may not use every step.
Class: Pathway map

[UDP-MurNAc biosynthesis, Fru-6P => UDP-MurNAc (module M00995, complete in this genome)]
(1) D-Fructose 6-phosphate => D-Glucosamine 6-phosphate. L-Glutamine + D-Fructose 6-phosphate <=> L-Glutamate + D-Glucosamine 6-phosphate (R00768, EC 2.6.1.16). Catalysed by glutamine---fructose-6-phosphate transaminase (isomerizing): glmS (PD_0110), glmS (PD_0683).
(2) D-Glucosamine 6-phosphate => alpha-D-Glucosamine 1-phosphate. alpha-D-Glucosamine 1-phosphate <=> D-Glucosamine 6-phosphate (R02060, EC 5.4.2.10). Catalysed by phosphoglucosamine mutase: mrsA (PD_0686).
(3) alpha-D-Glucosamine 1-phosphate => N-Acetyl-alpha-D-glucosamine 1-phosphate. Acetyl-CoA + alpha-D-Glucosamine 1-phosphate <=> CoA + N-Acetyl-alpha-D-glucosamine 1-phosphate (R05332, EC 2.3.1.157). Catalysed by bifunctional UDP-N-acetylglucosamine pyrophosphorylase / glucosamine-1-phosphate N-acetyltransferase: glmU (PD_0425).
(4) N-Acetyl-alpha-D-glucosamine 1-phosphate => UDP-N-acetyl-alpha-D-glucosamine. UTP + N-Acetyl-alpha-D-glucosamine 1-phosphate <=> Diphosphate + UDP-N-acetyl-alpha-D-glucosamine (R00416, EC 2.7.7.23). Catalysed by bifunctional UDP-N-acetylglucosamine pyrophosphorylase / glucosamine-1-phosphate N-acetyltransferase: glmU.
(5) UDP-N-acetyl-alpha-D-glucosamine => UDP-N-acetyl-3-(1-carboxyvinyl)-D-glucosamine. Phosphoenolpyruvate + UDP-N-acetyl-alpha-D-glucosamine <=> UDP-N-acetyl-3-(1-carboxyvinyl)-D-glucosamine + Orthophosphate (R00660, EC 2.5.1.7). Catalysed by UDP-N-acetylglucosamine 1-carboxyvinyltransferase: murA (PD_0644).
(6) UDP-N-acetyl-3-(1-carboxyvinyl)-D-glucosamine => UDP-N-acetylmuramate. UDP-N-acetylmuramate + NAD+ <=> UDP-N-acetyl-3-(1-carboxyvinyl)-D-glucosamine + NADH + H+ (R03191, EC 1.3.1.98). Catalysed by UDP-N-acetylmuramate dehydrogenase: murB (PD_1953). Alternatively: UDP-N-acetylmuramate + NADP+ <=> UDP-N-acetyl-3-(1-carboxyvinyl)-D-glucosamine + NADPH + H+ (R03192, EC 1.3.1.98). Catalysed by UDP-N-acetylmuramate dehydrogenase: murB.

[CMP-KDO biosynthesis, ribulose-5P => CMP-KDO (module M00063, complete in this genome)]
(1) D-Ribulose 5-phosphate => D-Arabinose 5-phosphate. D-Arabinose 5-phosphate <=> D-Ribulose 5-phosphate (R01530, EC 5.3.1.13). Catalysed by arabinose-5-phosphate isomerase: kpsF (PD_0642).
(2) D-Arabinose 5-phosphate => 3-Deoxy-D-manno-octulosonate 8-phosphate. 3-Deoxy-D-manno-octulosonate 8-phosphate + Orthophosphate <=> Phosphoenolpyruvate + D-Arabinose 5-phosphate + H2O (R03254, EC 2.5.1.55). Catalysed by 2-dehydro-3-deoxyphosphooctonate aldolase (KDO 8-P synthase): kdsA (PD_0542).
(3) 3-Deoxy-D-manno-octulosonate 8-phosphate => 3-Deoxy-D-manno-octulosonate. 3-Deoxy-D-manno-octulosonate 8-phosphate + H2O <=> 3-Deoxy-D-manno-octulosonate + Orthophosphate (R03350, EC 3.1.3.45). Catalysed by 3-deoxy-D-manno-octulosonate 8-phosphate phosphatase (KDO 8-P phosphatase): PD_0641.
(4) 3-Deoxy-D-manno-octulosonate => CMP-3-deoxy-D-manno-octulosonate. CTP + 3-Deoxy-D-manno-octulosonate <=> Diphosphate + CMP-3-deoxy-D-manno-octulosonate (R03351, EC 2.7.7.38). Catalysed by 3-deoxy-manno-octulosonate cytidylyltransferase (CMP-KDO synthetase): kdsB (PD_1337).

[dTDP-L-Rha biosynthesis, Glc-1P => dTDP-L-Rha (module M00793, complete in this genome)]
(1) D-Glucose 1-phosphate => dTDP-glucose. dTTP + D-Glucose 1-phosphate <=> Diphosphate + dTDP-glucose (R02328, EC 2.7.7.24). Catalysed by glucose-1-phosphate thymidylyltransferase: rfbA (PD_0209).
(2) dTDP-glucose => dTDP-4-oxo-6-deoxy-D-glucose. dTDP-glucose <=> dTDP-4-oxo-6-deoxy-D-glucose + H2O (R06513, EC 4.2.1.46). Catalysed by dTDP-glucose 4,6-dehydratase: rfbB (PD_0208).
(3) dTDP-4-oxo-6-deoxy-D-glucose <=> dTDP-4-dehydro-beta-L-rhamnose (R06514, EC 5.1.3.13). Catalysed by dTDP-4-dehydrorhamnose 3,5-epimerase: rfbD (PD_0210).
(4) dTDP-4-dehydro-beta-L-rhamnose => dTDP-L-rhamnose. dTDP-L-rhamnose + NADP+ <=> dTDP-4-dehydro-beta-L-rhamnose + NADPH + H+ (R02777, EC 1.1.1.133). Catalysed by dTDP-4-dehydrorhamnose reductase: rmlD (PD_0211).

[UDP-MurNAc biosynthesis, anhMurNAc => UDP-MurNAc (module M00996, complete in this genome)]
(1) 1,6-Anhydro-N-acetyl-beta-muramate => N-Acetylmuramic acid 6-phosphate. ATP + 1,6-Anhydro-N-acetyl-beta-muramate + H2O <=> ADP + N-Acetylmuramic acid 6-phosphate (R12755, EC 2.7.1.170). Catalysed by anhydro-N-acetylmuramic acid kinase: PD_0130.
(2) N-Acetylmuramic acid 6-phosphate => N-Acetylmuramate. N-Acetylmuramic acid 6-phosphate + H2O <=> N-Acetylmuramate + Orthophosphate (R11785, EC 3.1.3.105). Catalysed by N-acetyl-D-muramate 6-phosphate phosphatase: PD_1487.
(3) N-Acetylmuramate => N-Acetylmuramic acid alpha-1-phosphate. N-Acetylmuramate + ATP <=> N-Acetylmuramic acid alpha-1-phosphate + ADP (R11024, EC 2.7.1.221). Catalysed by N-acetylmuramate 1-kinase: PD_1559.
(4) N-Acetylmuramic acid alpha-1-phosphate => UDP-N-acetylmuramate. N-Acetylmuramic acid alpha-1-phosphate + UTP <=> UDP-N-acetylmuramate + Diphosphate (R11025, EC 2.7.7.99). Catalysed by N-acetyl-alpha-D-muramate 1-phosphate uridylyltransferase: PD_1560.

[UDP-Glc biosynthesis, Glc => UDP-Glc (module M00549, complete in this genome)]
(1) alpha-D-Glucose => alpha-D-Glucose 6-phosphate. ATP + alpha-D-Glucose <=> ADP + alpha-D-Glucose 6-phosphate (R01786, EC 2.7.1.2). Catalysed by glucokinase: glk (PD_0345), glk (PD_0680).
(2) alpha-D-Glucose 6-phosphate => D-Glucose 1-phosphate. D-Glucose 1-phosphate <=> alpha-D-Glucose 6-phosphate (R00959, EC 5.4.2.2). Catalysed by phosphomannomutase / phosphoglucomutase: algC (PD_0120), xanA (PD_0213).
(3) D-Glucose 1-phosphate => UDP-glucose. UTP + D-Glucose 1-phosphate <=> Diphosphate + UDP-glucose (R00289, EC 2.7.7.9). Catalysed by UTP--glucose-1-phosphate uridylyltransferase: gtaB (PD_1450).

[GDP-Man biosynthesis, Fru-6P => GDP-Man (module M01000, complete in this genome)]
(1) D-Fructose 6-phosphate <=> D-Mannose 6-phosphate. D-Mannose 6-phosphate <=> D-Fructose 6-phosphate (R00772, EC 5.3.1.8). Catalysed by mannose-1-phosphate guanylyltransferase / mannose-6-phosphate isomerase: xanB (PD_0212).
(2) D-Mannose 6-phosphate <=> D-Mannose 1-phosphate (R01818, EC 5.4.2.8). Catalysed by phosphomannomutase / phosphoglucomutase: algC, xanA.
(3) D-Mannose 1-phosphate => GDP-mannose. GTP + D-Mannose 1-phosphate <=> Diphosphate + GDP-mannose (R00885, EC 2.7.7.13). Catalysed by mannose-1-phosphate guanylyltransferase / mannose-6-phosphate isomerase: xanB.

[GDP-6-deoxy-Tal biosynthesis, GDP-Man => GDP-6-deoxy-Tal (module M01019, complete in this genome)]
(1) GDP-mannose => GDP-4-dehydro-6-deoxy-D-mannose. GDP-mannose <=> GDP-4-dehydro-6-deoxy-D-mannose + H2O (R00888, EC 4.2.1.47). Catalysed by GDPmannose 4,6-dehydratase: gmd (PD_1545).
(2) GDP-4-dehydro-6-deoxy-D-mannose => GDP-6-deoxy-D-talose. GDP-6-deoxy-D-talose + NAD+ <=> GDP-4-dehydro-6-deoxy-D-mannose + NADH + H+ (R03396, EC 1.1.1.135). Catalysed by GDP-6-deoxy-D-talose 4-dehydrogenase: rmd (PD_1544). Alternatively: GDP-6-deoxy-D-talose + NADP+ <=> GDP-4-dehydro-6-deoxy-D-mannose + NADPH + H+ (R03398, EC 1.1.1.135). Catalysed by GDP-6-deoxy-D-talose 4-dehydrogenase: rmd.

[UDP-GlcA/GalA biosynthesis, UDP-Glc => UDP-GlcA => UDP-GalA (module M00999, complete in this genome)]
(1) UDP-glucose => UDP-glucuronate. UDP-glucose + H2O + 2 NAD+ <=> UDP-glucuronate + 2 NADH + 2 H+ (R00286, EC 1.1.1.22). Catalysed by UDPglucose 6-dehydrogenase: ugd (PD_1167).
(2) UDP-glucuronate <=> UDP-D-galacturonate (R01385, EC 5.1.3.6). Catalysed by UDP-glucuronate 4-epimerase: wbnF (PD_1314).

[UDP-GalNAcA biosynthesis, UDP-GlcNAc => UDP-GalNAcA (module M01036, partly present)]
(1) UDP-N-acetyl-alpha-D-glucosamine => UDP-N-acetyl-2-amino-2-deoxy-D-glucuronate. UDP-N-acetyl-alpha-D-glucosamine + 2 NAD+ + H2O <=> UDP-N-acetyl-2-amino-2-deoxy-D-glucuronate + 2 NADH + 2 H+ (R00421, EC 1.1.1.136). Catalysed by UDP-N-acetyl-D-glucosamine/UDP-N-acetyl-D-galactosamine dehydrogenase: vipA (PD_0468).
(2) UDP-N-acetyl-2-amino-2-deoxy-D-glucuronate <=> UDP-N-acetyl-D-galactosaminuronic acid. Reaction R08706. No gene is listed for this step.
(3) From the substrate of step 1: UDP-N-acetyl-alpha-D-glucosamine <=> UDP-N-acetyl-D-galactosamine. Reaction R00418. No gene is listed for this step.
(4) UDP-N-acetyl-D-galactosamine => UDP-N-acetyl-D-galactosaminuronic acid. UDP-N-acetyl-D-galactosamine + 2 NAD+ + H2O <=> UDP-N-acetyl-D-galactosaminuronic acid + 2 NADH + 2 H+ (R06894, EC 1.1.1.-). Catalysed by UDP-N-acetyl-D-glucosamine/UDP-N-acetyl-D-galactosamine dehydrogenase: vipA.

[Further reactions]
  UDP-glucuronate => UDP-D-xylose. UDP-glucuronate <=> UDP-D-xylose + CO2 (R01384, EC 4.1.1.35). Catalysed by UDP-glucuronate decarboxylase: rfbB (PD_1543).
  alpha-D-Glucose 6-phosphate <=> D-Fructose 6-phosphate (R13199, EC 5.3.1.9). Catalysed by glucose-6-phosphate isomerase: pgi (PD_0190).
  N-Acetyl-D-glucosamine => N-Acetyl-alpha-D-glucosamine 1-phosphate. N-Acetyl-D-glucosamine + ATP <=> N-Acetyl-alpha-D-glucosamine 1-phosphate + ADP (R08968, EC 2.7.1.162, 2.7.1.-). Catalysed by N-acetylmuramate 1-kinase: PD_1559.
  D-Fructose => D-Fructose 6-phosphate. ATP + D-Fructose <=> ADP + D-Fructose 6-phosphate (R00760, EC 2.7.1.4). Catalysed by fructokinase: PD_1163.

[Modules complete in this genome]
  CMP-KDO biosynthesis, ribulose-5P => CMP-KDO (M00063)
  UDP-Glc biosynthesis, Glc => UDP-Glc (M00549)
  dTDP-L-Rha biosynthesis, Glc-1P => dTDP-L-Rha (M00793)
  UDP-GlcNAc biosynthesis, prokaryotes, Fru-6P => UDP-GlcNAc (M00909)
  UDP-MurNAc biosynthesis, Fru-6P => UDP-MurNAc (M00995)
  UDP-GlcA/GalA biosynthesis, UDP-Glc => UDP-GlcA => UDP-GalA (M00999)
  UDP-MurNAc biosynthesis, anhMurNAc => UDP-MurNAc (M00996)
  GDP-Man biosynthesis, Fru-6P => GDP-Man (M01000)
  GDP-6-deoxy-Tal biosynthesis, GDP-Man => GDP-6-deoxy-Tal (M01019)
